Biosynthesis of secondary metabolites - Sinorhizobium fredii HH103 (part 2 of 3)
KEGG pathway sfh01110
Organism: Sinorhizobium fredii HH103 (Prokaryotes > Bacteria > Alphaproteobacteria > Sinorhizobium)
Derived from the reference map by orthology, which does not show that the pathway is active here.

Ubiquinone biosynthesis, O2-independent, prokaryotes, chorismate (+ polyprenyl-PP) => ubiquinol (module M00989, partly present):
2. 4-Hydroxybenzoate + all-trans-Polyprenyl diphosphate <=> 4-Hydroxy-3-polyprenylbenzoate. all-trans-Polyprenyl diphosphate + 4-Hydroxybenzoate <=> 4-Hydroxy-3-polyprenylbenzoate + Diphosphate (R05000, EC 2.5.1.39). Catalysed by 4-hydroxybenzoate polyprenyltransferase: ubiA (SFHH103_00543).
3. 4-Hydroxy-3-polyprenylbenzoate <=> 2-Polyprenylphenol. 2-Polyprenylphenol + CO2 <=> 4-Hydroxy-3-polyprenylbenzoate (R04985, EC 4.1.1.98). Catalysed by 4-hydroxy-3-polyprenylbenzoate decarboxylase: ubiD (SFHH103_00914); flavin prenyltransferase: ubiX (SFHH103_06741).
4. 2-Polyprenylphenol <=> 2-Polyprenyl-6-hydroxyphenol. 2-Polyprenylphenol + Prephenate + Acceptor <=> 2-Polyprenyl-6-hydroxyphenol + Phenylpyruvate + CO2 + Reduced acceptor (R13439, EC 1.97.1.15). Catalysed by 2-(all-trans-polyprenyl)phenol 6-hydroxylase (prephenate) UbiU: SFHH103_00912; 2-(all-trans-polyprenyl)phenol 6-hydroxylase (prephenate) UbiV: SFHH103_00911.
5. 2-Polyprenyl-6-hydroxyphenol <=> 2-Polyprenyl-6-methoxyphenol. 2-Polyprenyl-6-hydroxyphenol + S-Adenosyl-L-methionine <=> 2-Polyprenyl-6-methoxyphenol + S-Adenosyl-L-homocysteine (R08769, EC 2.1.1.222). Catalysed by 2-polyprenyl-6-hydroxyphenyl methylase / 3-demethylubiquinone-9 3-methyltransferase: ubiG (SFHH103_02587).
6. 2-Polyprenyl-6-methoxyphenol <=> 2-Methoxy-6-all-trans-polyprenyl-1,4-benzoquinol. 2-Polyprenyl-6-methoxyphenol + Prephenate + Acceptor <=> 2-Methoxy-6-all-trans-polyprenyl-1,4-benzoquinol + Phenylpyruvate + CO2 + Reduced acceptor (R13440, EC 1.97.1.15). Catalysed by 2-(all-trans-polyprenyl)phenol 6-hydroxylase (prephenate) UbiU: SFHH103_00912; 2-(all-trans-polyprenyl)phenol 6-hydroxylase (prephenate) UbiV: SFHH103_00911.
7. 2-Methoxy-6-all-trans-polyprenyl-1,4-benzoquinol <=> 5-Methoxy-2-methyl-3-(all-trans-polyprenyl)benzene-1,4-diol. S-Adenosyl-L-methionine + 2-Methoxy-6-all-trans-polyprenyl-1,4-benzoquinol <=> S-Adenosyl-L-homocysteine + 5-Methoxy-2-methyl-3-(all-trans-polyprenyl)benzene-1,4-diol (R09737, EC 2.1.1.201). Catalysed by demethylmenaquinone methyltransferase / 2-methoxy-6-polyprenyl-1,4-benzoquinol methylase: ubie3 (SFHH103_03965).
8. 5-Methoxy-2-methyl-3-(all-trans-polyprenyl)benzene-1,4-diol <=> 3-Demethylubiquinol. 5-Methoxy-2-methyl-3-(all-trans-polyprenyl)benzene-1,4-diol + Prephenate + Acceptor <=> 3-Demethylubiquinol + Phenylpyruvate + CO2 + Reduced acceptor (R13441, EC 1.97.1.15). Catalysed by 2-(all-trans-polyprenyl)phenol 6-hydroxylase (prephenate) UbiU: SFHH103_00912; 2-(all-trans-polyprenyl)phenol 6-hydroxylase (prephenate) UbiV: SFHH103_00911.
9. 3-Demethylubiquinol <=> Ubiquinol. S-Adenosyl-L-methionine + 3-Demethylubiquinol <=> S-Adenosyl-L-homocysteine + Ubiquinol (R12657, EC 2.1.1.64). Catalysed by 2-polyprenyl-6-hydroxyphenyl methylase / 3-demethylubiquinone-9 3-methyltransferase: ubiG.

Petrobactin biosynthesis, spermidine => petrobactin (module M01060, partly present):
1. 3-Dehydroshikimate <=> 3,4-Dihydroxybenzoate. 3-Dehydroshikimate <=> 3,4-Dihydroxybenzoate + H2O (R01627, EC 4.2.1.118). Catalysed by 3-dehydroshikimate dehydratase: SFHH103_01320; 3-dehydroshikimate dehydratase: SFHH103_06820.
2. 3,4-Dihydroxybenzoate => (3,4-Dihydroxybenzoyl)adenylate. ATP + 3,4-Dihydroxybenzoate <=> Diphosphate + (3,4-Dihydroxybenzoyl)adenylate (R12576, EC 6.2.1.62). Catalysed by 3,4-dihydroxybenzoate---[aryl-carrier protein] ligase: SFHH103_01318.
3. (3,4-Dihydroxybenzoyl)adenylate => 3,4-Dihydroxybenzoyl-[aryl-carrier protein]. (3,4-Dihydroxybenzoyl)adenylate + Aryl-carrier protein <=> AMP + 3,4-Dihydroxybenzoyl-[aryl-carrier protein] (R12577, EC 6.2.1.62). Catalysed by 3,4-dihydroxybenzoate---[aryl-carrier protein] ligase: SFHH103_01318.
4. New starting compound: Spermidine + Citrate => N-Citryl-spermidine. Reaction R12596. No gene is listed for this step.
5. N-Citryl-spermidine => N8,N'8-Citryl-bis(spermidine). N-Citryl-spermidine + Spermidine + ATP <=> N8,N'8-Citryl-bis(spermidine) + AMP + Diphosphate (R12598, EC 6.3.2.-). Catalysed by 3,4-dihydroxybenzoyl-citryl-spermidine/N-citryl-spermidine--spermidine ligase: SFHH103_01317.
6. N8,N'8-Citryl-bis(spermidine) => N1-(3,4-Dihydroxybenzoyl)-N8,N'8-citryl-bis(spermidine). N8,N'8-Citryl-bis(spermidine) + 3,4-Dihydroxybenzoyl-[aryl-carrier protein] <=> N1-(3,4-Dihydroxybenzoyl)-N8,N'8-citryl-bis(spermidine) + Aryl-carrier protein (R12600). Catalysed by petrobactin synthase: SFHH103_01319.
7. From the product of step 4: N-Citryl-spermidine + 3,4-Dihydroxybenzoyl-[aryl-carrier protein] => N1-(3,4-Dihydroxybenzoyl)-N8-citryl spermidine. N-Citryl-spermidine + 3,4-Dihydroxybenzoyl-[aryl-carrier protein] <=> N1-(3,4-Dihydroxybenzoyl)-N8-citryl spermidine + Aryl-carrier protein (R12597). Catalysed by petrobactin synthase: SFHH103_01319.
8. N1-(3,4-Dihydroxybenzoyl)-N8-citryl spermidine => N1-(3,4-Dihydroxybenzoyl)-N8,N'8-citryl-bis(spermidine). N1-(3,4-Dihydroxybenzoyl)-N8-citryl spermidine + Spermidine + ATP <=> N1-(3,4-Dihydroxybenzoyl)-N8,N'8-citryl-bis(spermidine) + AMP + Diphosphate (R12599, EC 6.3.2.-). Catalysed by 3,4-dihydroxybenzoyl-citryl-spermidine/N-citryl-spermidine--spermidine ligase: SFHH103_01317.
9. N1-(3,4-Dihydroxybenzoyl)-N8,N'8-citryl-bis(spermidine) => Petrobactin. N1-(3,4-Dihydroxybenzoyl)-N8,N'8-citryl-bis(spermidine) + 3,4-Dihydroxybenzoyl-[aryl-carrier protein] <=> Petrobactin + Aryl-carrier protein (R12601). Catalysed by petrobactin synthase: SFHH103_01319.

Ornithine-ammonia cycle (module M00978, partly present):
1. Ammonia <=> L-Glutamine. ATP + L-Glutamate + Ammonia <=> ADP + Orthophosphate + L-Glutamine (R00253, EC 6.3.1.2). Catalysed by glutamine synthetase: glnA1 (SFHH103_00364), glnA3 (SFHH103_01369), glnA2 (SFHH103_02042), glnII (SFHH103_05162), glnT (SFHH103_06333).
2. L-Glutamine <=> Carbamoyl phosphate. 2 ATP + L-Glutamine + HCO3- + H2O <=> 2 ADP + Orthophosphate + L-Glutamate + Carbamoyl phosphate (R00575, EC 6.3.5.5). Catalysed by carbamoyl-phosphate synthase large subunit: carB (SFHH103_01466), SFHH103_05959; carbamoyl-phosphate synthase small subunit: carA (SFHH103_02133).
3. Carbamoyl phosphate <=> L-Citrulline. Carbamoyl phosphate + L-Ornithine <=> Orthophosphate + L-Citrulline (R01398, EC 2.1.3.3). Catalysed by ornithine carbamoyltransferase: argF (SFHH103_00173), SFHH103_02756.
4. L-Citrulline <=> N-(L-Arginino)succinate. ATP + L-Citrulline + L-Aspartate <=> AMP + Diphosphate + N-(L-Arginino)succinate (R01954, EC 6.3.4.5). Catalysed by argininosuccinate synthase: argG (SFHH103_03273).
5. N-(L-Arginino)succinate <=> L-Arginine. N-(L-Arginino)succinate <=> Fumarate + L-Arginine (R01086, EC 4.3.2.1). Catalysed by argininosuccinate lyase: argH (SFHH103_02618).
6. L-Arginine <=> CO2 + Ammonia. Reaction R13308. No gene is listed for this step.

Pantothenate biosynthesis, valine/L-aspartate => pantothenate (module M00119, partly present):
1. L-Valine <=> 3-Methyl-2-oxobutanoic acid. Reaction R01214 (ilve1, ilve3), as in step 5 of module M00019.
2. 3-Methyl-2-oxobutanoic acid <=> 2-Dehydropantoate. 5,10-Methylenetetrahydrofolate + 3-Methyl-2-oxobutanoic acid + H2O <=> Tetrahydrofolate + 2-Dehydropantoate (R01226, EC 2.1.2.11). Catalysed by 3-methyl-2-oxobutanoate hydroxymethyltransferase: panB (SFHH103_01993), SFHH103_05518.
3. 2-Dehydropantoate <=> (R)-Pantoate. Reaction R02472. No gene is listed for this step.
4. New starting compound: L-Aspartate <=> beta-Alanine. L-Aspartate <=> beta-Alanine + CO2 (R00489, EC 4.1.1.11). Catalysed by aspartate 1-decarboxylase: panD (SFHH103_05801).
5. (R)-Pantoate + beta-Alanine <=> Pantothenate. ATP + (R)-Pantoate + beta-Alanine <=> AMP + Diphosphate + Pantothenate (R02473, EC 6.3.2.1). Catalysed by pantoate--beta-alanine ligase: panC (SFHH103_01994).

C10-C20 isoprenoid biosynthesis, bacteria (module M00364, partly present):
1. Dimethylallyl diphosphate + Isopentenyl diphosphate <=> Geranyl diphosphate. Dimethylallyl diphosphate + Isopentenyl diphosphate <=> Diphosphate + Geranyl diphosphate (R01658, EC 2.5.1.1). Catalysed by farnesyl diphosphate synthase: ispA (SFHH103_03296).
2. Geranyl diphosphate + Isopentenyl diphosphate <=> trans,trans-Farnesyl diphosphate. Geranyl diphosphate + Isopentenyl diphosphate <=> Diphosphate + trans,trans-Farnesyl diphosphate (R02003, EC 2.5.1.10). Catalysed by farnesyl diphosphate synthase: ispA.
3. trans,trans-Farnesyl diphosphate + Isopentenyl diphosphate <=> Geranylgeranyl diphosphate. Reaction R02061. No gene is listed for this step.

Further reactions:
- 7,9,12-Octaketide intermediate 3 <=> Octaketide bicyclic intermediate. 7,9,12-Octaketide intermediate 3 <=> Octaketide bicyclic intermediate + H2O (R09305, EC 4.-.-.-). Catalysed by cyclase: SFHH103_06760.
- Geranylgeranyl diphosphate <=> Prephytoene diphosphate. 2 Geranylgeranyl diphosphate <=> Diphosphate + Prephytoene diphosphate (R02065, EC 2.5.1.32). Catalysed by 15-cis-phytoene synthase: SFHH103_01263.
- Prephytoene diphosphate <=> 15-cis-Phytoene. Prephytoene diphosphate <=> Diphosphate + 15-cis-Phytoene (R04218, EC 2.5.1.32). Catalysed by 15-cis-phytoene synthase: SFHH103_01263.
- Acetyl-CoA <=> Acetoacetyl-CoA. 2 Acetyl-CoA <=> CoA + Acetoacetyl-CoA (R00238, EC 2.3.1.9). Catalysed by acetyl-CoA C-acetyltransferase: fadA (SFHH103_00189), SFHH103_00563, SFHH103_03002, phbA (SFHH103_03290).
- trans-Anhydromevalonate 5-phosphate <=> Isopentenyl phosphate. trans-Anhydromevalonate 5-phosphate <=> Isopentenyl phosphate + CO2 (R12895, EC 4.1.1.126). Catalysed by flavin prenyltransferase: ubiX.
- (5S,6S)-6-Amino-5-hydroxycyclohexa-1,3-diene-1-carboxylate <=> (1R,6S)-6-Amino-5-oxocyclohex-2-ene-1-carboxylate (R09707, EC 5.3.3.17). Catalysed by trans-2,3-dihydro-3-hydroxyanthranilate isomerase: phzf1 (SFHH103_01857), phzf3 (SFHH103_02823).
- Demethylmenaquinol <=> Menaquinol. Demethylmenaquinol + S-Adenosyl-L-methionine <=> Menaquinol + S-Adenosyl-L-homocysteine (R09736, EC 2.1.1.163). Catalysed by demethylmenaquinone methyltransferase / 2-methoxy-6-polyprenyl-1,4-benzoquinol methylase: ubie3.
- 2-Polyprenyl-6-methoxyphenol <=> 2-Methoxy-6-all-trans-polyprenyl-1,4-benzoquinol. 2-Polyprenyl-6-methoxyphenol + Oxygen <=> 2-Methoxy-6-all-trans-polyprenyl-1,4-benzoquinol + H2O (R12658, EC 1.14.13.-). Catalysed by 2-octaprenyl-6-methoxyphenol hydroxylase: SFHH103_01343, SFHH103_03184.
- D-Fructose 6-phosphate <=> D-Mannose 6-phosphate. D-Mannose 6-phosphate <=> D-Fructose 6-phosphate (R00772, EC 5.3.1.8). Catalysed by mannose-6-phosphate isomerase: manA (SFHH103_03079).
- D-Mannose 6-phosphate <=> D-Mannose 1-phosphate (R01818, EC 5.4.2.8). Catalysed by phosphomannomutase / phosphoglucomutase: manB (SFHH103_05652).
- L-Galactose <=> L-Galactono-1,4-lactone. L-Galactose + NAD+ <=> L-Galactono-1,4-lactone + NADH + H+ (R07675, EC 1.1.1.122). Catalysed by D-threo-aldose 1-dehydrogenase: SFHH103_03517.
- Glycine <=> 5-Aminolevulinate. Succinyl-CoA + Glycine <=> 5-Aminolevulinate + CoA + CO2 (R00830, EC 2.3.1.37). Catalysed by 5-aminolevulinate synthase: hemA (SFHH103_03095), hemA (SFHH103_05259).
- Anthraniloyl-CoA <=> 2-Methylquinolin-4-ol. Anthraniloyl-CoA + 2 Malonyl-CoA <=> 2-Methylquinolin-4-ol + 3 CO2 + 3 CoA (R12049, EC 2.3.1.-). Catalysed by acyl carrier protein: acpp1 (SFHH103_00822).
- Indoleglycerol phosphate <=> Indole. Indoleglycerol phosphate <=> Indole + D-Glyceraldehyde 3-phosphate (R02340, EC 4.2.1.20). Catalysed by tryptophan synthase alpha chain: trpA; tryptophan synthase beta chain: trpB.
- L-Methionine <=> S-Adenosyl-L-methionine. Orthophosphate + Diphosphate + S-Adenosyl-L-methionine <=> ATP + L-Methionine + H2O (R00177, EC 2.5.1.6). Catalysed by S-adenosylmethionine synthetase: metK (SFHH103_00047).
- L-Tryptophan <=> Tryptamine. L-Tryptophan <=> Tryptamine + CO2 (R00685, EC 4.1.1.105, 4.1.1.28). Catalysed by aromatic-L-amino-acid/L-tryptophan decarboxylase: SFHH103_05217.
- dTDP-4-oxo-6-deoxy-D-glucose <=> dTDP-4-dehydro-beta-L-rhamnose (R06514, EC 5.1.3.13). Catalysed by dTDP-4-dehydrorhamnose 3,5-epimerase: rfbC (SFHH103_02303), rfbC (SFHH103_05711).
- Phenylpyruvate <=> L-Phenylalanine. L-Phenylalanine + 2-Oxoglutarate <=> Phenylpyruvate + L-Glutamate (R00694, EC 2.6.1.1, 2.6.1.57, 2.6.1.9). Catalysed by aspartate aminotransferase: aata1 (SFHH103_02137), aspC (SFHH103_02504), aata3 (SFHH103_03442), SFHH103_03607, aatA (SFHH103_06457), aatA (SFHH103_06781); histidinol-phosphate aminotransferase: hisc1, hisc3, hisc5; aromatic-amino-acid transaminase: SFHH103_03882.
- L-Glutamate + L-Cysteine => gamma-L-Glutamyl-L-cysteine. ATP + L-Glutamate + L-Cysteine <=> ADP + Orthophosphate + gamma-L-Glutamyl-L-cysteine (R00894, EC 6.3.2.2). Catalysed by glutamate---cysteine ligase: gsh1 (SFHH103_00453).
- trans,trans-Farnesyl diphosphate <=> di-trans,poly-cis-Undecaprenyl diphosphate. trans,trans-Farnesyl diphosphate + 8 Isopentenyl diphosphate <=> di-trans,poly-cis-Undecaprenyl diphosphate + 8 Diphosphate (R06447, EC 2.5.1.31). Catalysed by undecaprenyl diphosphate synthase: uppS (SFHH103_01222).
- trans,trans-Farnesyl diphosphate <=> all-trans-Octaprenyl diphosphate. trans,trans-Farnesyl diphosphate + 5 Isopentenyl diphosphate <=> all-trans-Octaprenyl diphosphate + 5 Diphosphate (R09248, EC 2.5.1.90). Catalysed by octaprenyl-diphosphate synthase: ispB (SFHH103_00524).
- Acyl-carrier protein + Malonyl-CoA <=> Malonyl-[acyl-carrier protein]. Malonyl-CoA + Acyl-carrier protein <=> CoA + Malonyl-[acyl-carrier protein] (R01626, EC 2.3.1.39). Catalysed by [acyl-carrier-protein] S-malonyltransferase: fabD (SFHH103_00820).
- Acetyl-CoA <=> Malonyl-CoA. ATP + Acetyl-CoA + HCO3- <=> ADP + Orthophosphate + Malonyl-CoA (R00742, EC 6.4.1.2). Catalysed by acetyl-CoA carboxylase, biotin carboxylase subunit: accC (SFHH103_01043), accC (SFHH103_06776); acetyl-CoA carboxylase carboxyl transferase subunit alpha: accA (SFHH103_02650); acetyl-CoA carboxylase carboxyl transferase subunit beta: accD (SFHH103_03529); acetyl-CoA carboxylase biotin carboxyl carrier protein: accB (SFHH103_01044), accB (SFHH103_06775).
- Acetaldehyde <=> Acetate. Acetaldehyde + NAD+ + H2O <=> Acetate + NADH + H+ (R00710, EC 1.2.1.3). Catalysed by aldehyde dehydrogenase (NAD+): SFHH103_02402, SFHH103_05767, SFHH103_06186, SFHH103_06568.
- Acetate <=> Acetyl-CoA. ATP + Acetate + CoA <=> AMP + Diphosphate + Acetyl-CoA (R00235, EC 6.2.1.1). Catalysed by acetyl-CoA synthetase: acsa3 (SFHH103_02603), acsa5 (SFHH103_03481).
- cis-beta-D-Glucosyl-2-hydroxycinnamate <=> cis-2-Hydroxycinnamate. cis-beta-D-Glucosyl-2-hydroxycinnamate + H2O <=> cis-2-Hydroxycinnamate + D-Glucose (R04998, EC 3.2.1.21). Catalysed by beta-glucosidase: SFHH103_02955.
- Acetaldehyde <=> Acetate. Acetaldehyde + NADP+ + H2O <=> Acetate + NADPH + H+ (R00711, EC 1.2.1.-). Catalysed by aldehyde dehydrogenase: SFHH103_02183.
- Malonyl-CoA <=> Dodecanoyl-[acyl-carrier protein]. Malonyl-CoA + Acetyl-CoA <=> Dodecanoyl-[acyl-carrier protein] (R11671). Catalysed by 3-oxoacyl-[acyl-carrier protein] reductase: fabg3 (SFHH103_00821), SFHH103_03024, SFHH103_05739, fabG (SFHH103_06238); enoyl-[acyl-carrier protein] reductase I: fabi1 (SFHH103_00575), fabi3 (SFHH103_03810), fabI (SFHH103_05680); [acyl-carrier-protein] S-malonyltransferase: fabD.
- L-Aspartate <=> Oxaloacetate. L-Aspartate + 2-Oxoglutarate <=> Oxaloacetate + L-Glutamate (R00355, EC 2.6.1.1). Catalysed by aspartate aminotransferase: aata1, aspC, aata3, SFHH103_03607, aatA.
- Oxaloacetate <=> Phosphoenolpyruvate. ATP + Oxaloacetate <=> ADP + Phosphoenolpyruvate + CO2 (R00341, EC 4.1.1.49). Catalysed by phosphoenolpyruvate carboxykinase (ATP): pckA (SFHH103_03543).
- Phosphoenolpyruvate + Glycerone <=> Pyruvate + Glycerone phosphate (R01012, EC 2.7.1.121). Catalysed by phosphoenolpyruvate---glycerone phosphotransferase subunit DhaK: SFHH103_03743.
- Pyruvate <=> Phosphoenolpyruvate. ATP + Pyruvate <=> ADP + Phosphoenolpyruvate (R00200, EC 2.7.1.40). Catalysed by pyruvate kinase: SFHH103_02846.
- Pyruvate <=> Acetyl-CoA. Pyruvate + CoA + NAD+ <=> Acetyl-CoA + CO2 + NADH + H+ (R00209, EC 1.2.1.104). Catalysed by pyruvate dehydrogenase E1 component subunit alpha: pdhA (SFHH103_01168); pyruvate dehydrogenase E1 component subunit beta: pdhB (SFHH103_01169); dihydrolipoyl dehydrogenase: lpda1, lpdA2, lpda3; pyruvate dehydrogenase E2 component (dihydrolipoyllysine-residue acetyltransferase): SFHH103_01170.
- 4-Coumarate <=> 4-Hydroxystyrene. 4-Coumarate <=> 4-Hydroxystyrene + CO2 (R02952, EC 4.1.1.102). Catalysed by flavin prenyltransferase: ubiX.
- Sinapyl alcohol <=> Syringyl lignin (R03919, EC 1.11.1.21). Catalysed by catalase-peroxidase: SFHH103_05796.
- 3,4-Dihydroxy-L-phenylalanine <=> Dopamine. 3,4-Dihydroxy-L-phenylalanine <=> Dopamine + CO2 (R02080, EC 4.1.1.28). Catalysed by aromatic-L-amino-acid/L-tryptophan decarboxylase: SFHH103_05217.
- L-Tyrosine <=> 3,4-Dihydroxy-L-phenylalanine. L-Tyrosine + Oxygen <=> 3,4-Dihydroxy-L-phenylalanine + H2O (R00731, EC 1.14.18.1). Catalysed by tyrosinase: SFHH103_03330.
- L-Tyrosine <=> 3-(4-Hydroxyphenyl)pyruvate. L-Tyrosine + 2-Oxoglutarate <=> 3-(4-Hydroxyphenyl)pyruvate + L-Glutamate (R00734, EC 2.6.1.1, 2.6.1.57, 2.6.1.9). Catalysed by aspartate aminotransferase: aata1, aspC, aata3, SFHH103_03607, aatA; histidinol-phosphate aminotransferase: hisc1, hisc3, hisc5; aromatic-amino-acid transaminase: SFHH103_03882.
- L-Tyrosine <=> Tyramine. L-Tyrosine <=> Tyramine + CO2 (R00736, EC 4.1.1.28). Catalysed by aromatic-L-amino-acid/L-tryptophan decarboxylase: SFHH103_05217.
- Tyramine <=> Dopamine. Tyramine + Oxygen + NADH + H+ <=> Dopamine + NAD+ + H2O (R02383, EC 1.14.18.1). Catalysed by tyrosinase: SFHH103_03330.
- Coniferyl alcohol <=> Guaiacyl lignin (R02596, EC 1.11.1.21). Catalysed by catalase-peroxidase: SFHH103_05796.
- 4-Coumaryl alcohol <=> p-Hydroxyphenyl lignin (R04007, EC 1.11.1.21). Catalysed by catalase-peroxidase: SFHH103_05796.
- Dimethylallyl diphosphate <=> tRNA containing 6-isopentenyladenosine. Dimethylallyl diphosphate + tRNA adenine <=> Diphosphate + tRNA containing 6-isopentenyladenosine (R01122, EC 2.5.1.75). Catalysed by tRNA dimethylallyltransferase: miaA (SFHH103_01956).
- Dimethylallyl diphosphate <=> 1-Hydroxy-2-methyl-2-butenyl 4-diphosphate. Dimethylallyl diphosphate + 2 Oxidized ferredoxin + H2O <=> 1-Hydroxy-2-methyl-2-butenyl 4-diphosphate + 2 Reduced ferredoxin + 2 H+ (R08210, EC 1.17.7.4). Catalysed by 4-hydroxy-3-methylbut-2-en-1-yl diphosphate reductase: lytB.
- Menaquinone <=> Menaquinol. Menaquinone + H+ + NADH <=> Menaquinol + NAD+ (R02964, EC 1.6.5.2). Catalysed by NAD(P)H dehydrogenase (quinone): SFHH103_02528, SFHH103_03873; NAD(P)H dehydrogenase (quinone): wrbA (SFHH103_01374); NAD(P)H dehydrogenase (quinone): SFHH103_01920.
- Isochorismate <=> Salicylate. Isochorismate <=> Salicylate + Pyruvate (R06602, EC 4.2.99.21). Catalysed by isochorismate pyruvate lyase: pchB (SFHH103_00210).
- Phylloquinol <=> Phylloquinone. Phylloquinone + NADH + H+ <=> Phylloquinol + NAD+ (R03816, EC 1.6.5.2). Catalysed by NAD(P)H dehydrogenase (quinone): SFHH103_02528, SFHH103_03873; NAD(P)H dehydrogenase (quinone): wrbA; NAD(P)H dehydrogenase (quinone): SFHH103_01920.
- Diacetyl <=> (S)-Acetoin. Diacetyl + NADH + H+ <=> (S)-Acetoin + NAD+ (R09078, EC 1.1.1.304). Catalysed by meso-butanediol dehydrogenase / (S,S)-butanediol dehydrogenase / diacetyl reductase: SFHH103_05814.
- 2-Oxoglutarate <=> Succinyl-CoA. 2-Oxoglutarate + CoA + NAD+ <=> Succinyl-CoA + CO2 + NADH + H+ (R08549, EC 1.2.1.105). Catalysed by 2-oxoglutarate dehydrogenase E1 component: sucA (SFHH103_03159); dihydrolipoyl dehydrogenase: lpda1, lpdA2, lpda3; 2-oxoglutarate dehydrogenase E2 component (dihydrolipoamide succinyltransferase): sucB (SFHH103_03158), sucB (SFHH103_06014).
- L-Glutamate <=> 2-Oxoglutarate. 2 L-Glutamate + NADP+ <=> L-Glutamine + 2-Oxoglutarate + NADPH + H+ (R00114, EC 1.4.1.13). Catalysed by glutamate synthase (NADPH) large chain: gltB1 (SFHH103_02879); glutamate synthase (NADPH) small chain: gltD (SFHH103_02878).
- L-Glutamate <=> L-Glutamyl 5-phosphate. ATP + L-Glutamate <=> ADP + L-Glutamyl 5-phosphate (R00239, EC 2.7.2.11). Catalysed by glutamate 5-kinase: proB (SFHH103_03200).
- L-Glutamate <=> N-Acetyl-L-glutamate. Acetyl-CoA + L-Glutamate <=> CoA + N-Acetyl-L-glutamate (R00259, EC 2.3.1.1). Catalysed by glutamate N-acetyltransferase / amino-acid N-acetyltransferase: argJ (SFHH103_02598).
- N-Acetyl-L-glutamate <=> N-Acetyl-L-glutamate 5-phosphate. ATP + N-Acetyl-L-glutamate <=> ADP + N-Acetyl-L-glutamate 5-phosphate (R02649, EC 2.7.2.8). Catalysed by acetylglutamate kinase: argB (SFHH103_00075).
- Uroporphyrinogen I <=> Coproporphyrinogen I. Uroporphyrinogen I <=> Coproporphyrinogen I + 4 CO2 (R04972, EC 4.1.1.37). Catalysed by uroporphyrinogen decarboxylase: hemE.
- Heme O <=> Heme A. Heme O + H2O + 2 Acceptor <=> Heme A + 2 Reduced acceptor (R07412, EC 1.17.99.9). Catalysed by heme a synthase: Heme A synthase HAS (SFHH103_00956).
- Heme <=> Biliverdin-IX-delta. Heme + 3 Reduced acceptor + 3 Oxygen <=> Biliverdin-IX-delta + CO + Fe2+ + 3 Acceptor + 3 H2O (R11816, EC 1.14.99.58). Catalysed by heme oxygenase (biliverdin-IX-beta and delta-forming): SFHH103_02238.
- 3-Phospho-D-glycerate <=> 3-Phospho-D-glyceroyl phosphate. ATP + 3-Phospho-D-glycerate <=> ADP + 3-Phospho-D-glyceroyl phosphate (R01512, EC 2.7.2.3). Catalysed by phosphoglycerate kinase: pgk (SFHH103_02821).
- 3-Phospho-D-glycerate <=> 3-Phosphonooxypyruvate. 3-Phospho-D-glycerate + NAD+ <=> 3-Phosphonooxypyruvate + NADH + H+ (R01513, EC 1.1.1.95). Catalysed by D-3-phosphoglycerate dehydrogenase / 2-oxoglutarate reductase: serA (SFHH103_02740), SFHH103_03417, SFHH103_05471.
- L-Serine <=> Pyruvate. L-Serine <=> Pyruvate + Ammonia (R00220, EC 4.3.1.17, 4.3.1.19). Catalysed by L-serine dehydratase: sdaA (SFHH103_01129); threonine dehydratase: ilvA2 (SFHH103_01380), ilvA (SFHH103_02498), SFHH103_02874, ilvA (SFHH103_049155), tdcB (SFHH103_06578), SFHH103_06609; L-serine/L-threonine ammonia-lyase: SFHH103_03609.
- O-Phospho-L-serine <=> 3-Phosphonooxypyruvate. O-Phospho-L-serine + 2-Oxoglutarate <=> 3-Phosphonooxypyruvate + L-Glutamate (R04173, EC 2.6.1.52). Catalysed by phosphoserine aminotransferase: serC (SFHH103_02741).
- L-Cystathionine <=> L-Homocysteine. L-Cystathionine + H2O <=> L-Homocysteine + Ammonia + Pyruvate (R01286, EC 4.4.1.13). Catalysed by cysteine-S-conjugate beta-lyase: metC (SFHH103_01202).
- L-Homocysteine <=> L-Methionine. 5-Methyltetrahydrofolate + L-Homocysteine <=> Tetrahydrofolate + L-Methionine (R00946, EC 2.1.1.13). Catalysed by 5-methyltetrahydrofolate--homocysteine methyltransferase: SFHH103_01761, SFHH103_01774, metH (SFHH103_03080).
- 2-(2'-Methylthio)ethylmalic acid <=> 3-(2'-Methylthio)ethylmalic acid (R08620, EC 4.2.1.170). Catalysed by 3-isopropylmalate/(R)-2-methylmalate dehydratase large subunit: leuC.
- 2-Oxo-5-methylthiopentanoic acid <=> Homomethionine. 2-Oxo-5-methylthiopentanoic acid + L-Amino acid <=> Homomethionine + 2-Oxo acid (R08622, EC 2.6.1.-). Catalysed by branched-chain amino acid aminotransferase: ilve1, ilve3.
- D-Glycerate <=> 2-Phospho-D-glycerate. D-Glycerate + ATP <=> 2-Phospho-D-glycerate + ADP (R08572, EC 2.7.1.165). Catalysed by glycerate 2-kinase: SFHH103_03446, SFHH103_05192.
- 2-Phospho-D-glycerate <=> Phosphoenolpyruvate. 2-Phospho-D-glycerate <=> Phosphoenolpyruvate + H2O (R00658, EC 4.2.1.11). Catalysed by enolase 1/2/3: eno (SFHH103_01166).
- 2-Phospho-D-glycerate <=> 3-Phospho-D-glycerate (R01518, EC 5.4.2.11). Catalysed by 2,3-bisphosphoglycerate-dependent phosphoglycerate mutase: gpm (SFHH103_03661).
- Ammonia <=> L-Glutamine. L-Glutamine + H2O <=> L-Glutamate + Ammonia (R00256, EC 3.5.1.2, 6.3.5.5). Catalysed by glutaminase: glsA (SFHH103_01524); carbamoyl-phosphate synthase large subunit: carB, SFHH103_05959; carbamoyl-phosphate synthase small subunit: carA; phosphoribosylformylglycinamidine synthase subunit PurQ / glutaminase: purQ (SFHH103_01513).
- L-Proline <=> (S)-1-Pyrroline-5-carboxylate. L-Proline + NAD+ <=> (S)-1-Pyrroline-5-carboxylate + NADH + H+ (R01248, EC 1.5.1.2). Catalysed by pyrroline-5-carboxylate reductase: proC (SFHH103_02156), proC1 (SFHH103_03034), SFHH103_06128.
- L-Proline <=> (S)-1-Pyrroline-5-carboxylate. L-Proline + NADP+ <=> (S)-1-Pyrroline-5-carboxylate + NADPH + H+ (R01251, EC 1.5.1.2). Catalysed by pyrroline-5-carboxylate reductase: proC, proC1, SFHH103_06128.
- L-Proline <=> (S)-1-Pyrroline-5-carboxylate. L-Proline + Quinone <=> (S)-1-Pyrroline-5-carboxylate + Hydroquinone (R01253, EC 1.5.5.2). Catalysed by RHH-type transcriptional regulator, proline utilization regulon repressor / proline dehydrogenase / delta 1-pyrroline-5-carboxylate dehydrogenase: putA (SFHH103_00095).
- ATP + Glycerol <=> ADP + sn-Glycerol 3-phosphate (R00847, EC 2.7.1.30). Catalysed by glycerol kinase: glpK (SFHH103_02254), glpK (SFHH103_05821).
- ATP + Glycerone <=> ADP + Glycerone phosphate (R01011, EC 2.7.1.29). Catalysed by glycerone kinase: SFHH103_03737.
- Links D-Glyceraldehyde and D-Glycerate. D-Glyceraldehyde + NAD+ + H2O <=> D-Glycerate + NADH + H+ (R01752, EC 1.2.1.3). Catalysed by aldehyde dehydrogenase (NAD+): SFHH103_02402, SFHH103_05767, SFHH103_06186, SFHH103_06568.
- CDP-diacylglycerol <=> Phosphatidylserine. CDP-diacylglycerol + L-Serine <=> CMP + Phosphatidylserine (R01800, EC 2.7.8.8). Catalysed by CDP-diacylglycerol---serine O-phosphatidyltransferase: pssA (SFHH103_00804).
- Phosphatidylserine <=> Phosphatidylethanolamine. Phosphatidylserine <=> Phosphatidylethanolamine + CO2 (R02055, EC 4.1.1.65). Catalysed by phosphatidylserine decarboxylase: psdA (SFHH103_00803).
- Phosphatidate <=> CDP-diacylglycerol. CTP + Phosphatidate <=> Diphosphate + CDP-diacylglycerol (R01799, EC 2.7.7.41). Catalysed by phosphatidate cytidylyltransferase: cdsA2 (SFHH103_00118), cdsA (SFHH103_01223).
- CDP-diacylglycerol <=> Phosphatidylcholine. CDP-diacylglycerol + Choline <=> CMP + Phosphatidylcholine (R05794, EC 2.7.8.24). Catalysed by phosphatidylcholine synthase: pcs (SFHH103_01344).
- Phosphatidate <=> 1-Acyl-sn-glycerol 3-phosphate. Phosphatidate + CoA <=> 1-Acyl-sn-glycerol 3-phosphate + Acyl-CoA (R02241, EC 2.3.1.51). Catalysed by 1-acyl-sn-glycerol-3-phosphate acyltransferase: plsC (SFHH103_02629).
- 1,2-Diacyl-sn-glycerol <=> Phosphatidate. ATP + 1,2-Diacyl-sn-glycerol <=> ADP + Phosphatidate (R02240, EC 2.7.1.107). Catalysed by diacylglycerol kinase (ATP): dgkA (SFHH103_01610).
- Phosphatidylethanolamine <=> Phosphatidyl-N-methylethanolamine. S-Adenosyl-L-methionine + Phosphatidylethanolamine <=> S-Adenosyl-L-homocysteine + Phosphatidyl-N-methylethanolamine (R02056, EC 2.1.1.17). Catalysed by phosphatidylethanolamine/phosphatidyl-N-methylethanolamine N-methyltransferase: SFHH103_03905.
- Phosphatidyl-N-methylethanolamine <=> Phosphatidyl-N-dimethylethanolamine. S-Adenosyl-L-methionine + Phosphatidyl-N-methylethanolamine <=> S-Adenosyl-L-homocysteine + Phosphatidyl-N-dimethylethanolamine (R03424, EC 2.1.1.71). Catalysed by phosphatidylethanolamine/phosphatidyl-N-methylethanolamine N-methyltransferase: SFHH103_03905.
- Phosphatidyl-N-dimethylethanolamine <=> Phosphatidylcholine. S-Adenosyl-L-methionine + Phosphatidyl-N-dimethylethanolamine <=> S-Adenosyl-L-homocysteine + Phosphatidylcholine (R01320, EC 2.1.1.71). Catalysed by phosphatidylethanolamine/phosphatidyl-N-methylethanolamine N-methyltransferase: SFHH103_03905.
- ADP <=> ATP. ATP + NDP <=> ADP + Nucleoside triphosphate (R00331, EC 2.7.4.6). Catalysed by nucleoside-diphosphate kinase: ndk (SFHH103_00842).
